Cardiolipin Biosynthesis CL(18:2(9Z,12Z)/18:1(11Z)/18:2(9Z,12Z)/22:5(4Z,7Z,10Z,13Z,16Z)) (SMP0079541, PW080557)

Organism: Bos taurus
Category: Metabolic

Description
Cardiolipin (CL) is an important component of the inner mitochondrial membrane where it constitutes about 20% of the total lipid composition. It is essential for the optimal function of numerous enzymes that are involved in mitochondrial energy metabolism. (Wikipedia) Cardiolipin biosynthesis occurs mainly in the mitochondria, but there also exists an alternative synthesis route for CDP-diacylglycerol that takes place in the endoplasmic reticulum. This second route may supplement this pathway. All membrane-localized enzymes are coloured dark green in the image. First, dihydroxyacetone phosphate (or glycerone phosphate) from glycolysis is used by the cytosolic enzyme glycerol-3-phosphate dehydrogenase [NAD(+)] to synthesize sn-glycerol 3-phosphate. Second, the mitochondrial outer membrane enzyme glycerol-3-phosphate acyltransferase esterifies an acyl-group to the sn-1 position of sn-glycerol 3-phosphate to form 1-acyl-sn-glycerol 3-phosphate (lysophosphatidic acid or LPA). Third, the enzyme 1-acyl-sn-glycerol-3-phosphate acyltransferase converts LPA into phosphatidic acid (PA or 1,2-diacyl-sn-glycerol 3-phosphate) by esterifying an acyl-group to the sn-2 position of the glycerol backbone. PA is then transferred to the inner mitochondrial membrane to continue cardiolipin synthesis. Fourth, magnesium-dependent phosphatidate cytidylyltransferase catalyzes the conversion of PA into CDP-diacylglycerol. Fifth, CDP-diacylglycerol--glycerol-3-phosphate 3-phosphatidyltransferase synthesizes phosphatidylglycerophosphate (PGP). Sixth, phosphatidylglycerophosphatase and protein-tyrosine phosphatase dephosphorylates PGP to form phosphatidylglycerol (PG). Last, cardiolipin synthase catalyzes the synthesis of cardiolipin by transferring a phosphatidyl group from a second CDP-diacylglycerol to PG. It requires a divalent metal cation cofactor.

Reactions and transport
1. NADH + Dihydroxyacetone phosphate + Hydrogen Ion => NAD + Glycerol 3-phosphate; enzyme: Glycerol-3-phosphate dehydrogenase [NAD(+)], cytoplasmic (GPD1)
2. Linoleoyl-CoA + Glycerol 3-phosphate => Coenzyme A + LPA(18:2(9Z,12Z)/0:0); enzyme: Dihydroxyacetone phosphate acyltransferase (GNPAT)
3. LPA(18:2(9Z,12Z)/0:0) + cis-Vaccenoyl-CoA => Coenzyme A + PA(18:2(9Z,12Z)/18:1(11Z)); enzyme: 1-acyl-sn-glycerol-3-phosphate acyltransferase delta (AGPAT4)
4. Transport: PA(18:2(9Z,12Z)/18:1(11Z)) [Mitochondrial Outer Membrane] => PA(18:2(9Z,12Z)/18:1(11Z)) [Mitochondrial Inner Membrane]
5. Cytidine triphosphate + PA(18:2(9Z,12Z)/18:1(11Z)) => CDP-DG(18:2(9Z,12Z)/18:1(11Z)) + Pyrophosphate; enzyme: Phosphatidate cytidylyltransferase 2 (CDS2); EC 2.7.7.41
6. CDP-DG(18:2(9Z,12Z)/18:1(11Z)) + Glycerol 3-phosphate => Cytidine monophosphate + PGP(18:2(9Z,12Z)/18:1(11Z)); enzyme: CDP-diacylglycerol--glycerol-3-phosphate 3-phosphatidyltransferase, mitochondrial (PGS1); EC 2.7.8.5
7. Water + PGP(18:2(9Z,12Z)/18:1(11Z)) => PG(18:2(9Z,12Z)/18:1(11Z)) + Phosphate; enzyme: Protein tyrosine phosphatase, mitochondrial 1 (PTPMT1)
8. PG(18:2(9Z,12Z)/18:1(11Z)) + CDP-DG(18:2(9Z,12Z)/22:5(4Z,7Z,10Z,13Z,16Z)) => Cytidine monophosphate + CL(18:2(9Z,12Z)/18:1(11Z)/18:2(9Z,12Z)/22:5(4Z,7Z,10Z,13Z,16Z)); enzyme: CRLS1 protein (CRLS1)

Linked pathways
Glycolysis via Dihydroxyacetone phosphate

Proteins
Glycerol-3-phosphate dehydrogenase [NAD(+)], cytoplasmic (GPD1, Q5EA88); Phosphatidate cytidylyltransferase 2 (CDS2, A0JNC1); Dihydroxyacetone phosphate acyltransferase (GNPAT, A4IF87); CDP-diacylglycerol--glycerol-3-phosphate 3-phosphatidyltransferase, mitochondrial (PGS1, Q2KJ28); CRLS1 protein (CRLS1, A5PJS7); Protein tyrosine phosphatase, mitochondrial 1 (PTPMT1, Q2NKZ7); 1-acyl-sn-glycerol-3-phosphate acyltransferase delta (AGPAT4, Q5E9R2)

Metabolites
CDP-DG(18:2(9Z,12Z)/18:1(11Z)); CDP-DG(18:2(9Z,12Z)/22:5(4Z,7Z,10Z,13Z,16Z)); CL(18:2(9Z,12Z)/18:1(11Z)/18:2(9Z,12Z)/22:5(4Z,7Z,10Z,13Z,16Z)); Coenzyme A; Cytidine monophosphate; Cytidine triphosphate; Dihydroxyacetone phosphate; Glycerol 3-phosphate; Hydrogen Ion; LPA(18:2(9Z,12Z)/0:0); Linoleoyl-CoA; NAD; NADH; PA(18:2(9Z,12Z)/18:1(11Z)); PG(18:2(9Z,12Z)/18:1(11Z)); PGP(18:2(9Z,12Z)/18:1(11Z)); Phosphate; Pyrophosphate; Water; cis-Vaccenoyl-CoA